Pyrimidine metabolism - Salmonella enterica subsp. enterica serovar Heidelberg SL476
KEGG pathway seh00240
Organism: Salmonella enterica subsp. enterica serovar Heidelberg SL476 (Prokaryotes > Bacteria > Enterobacteria > Salmonella)
Derived from the reference map by orthology, which does not show that the pathway is active here.
Class: Metabolism > Nucleotide metabolism

De novo pyrimidine biosynthesis, glutamine (+ PRPP) => UMP (module M00051, complete in this genome):
Step 1: L-Glutamine => Carbamoyl phosphate. 2 ATP + L-Glutamine + HCO3- + H2O <=> 2 ADP + Orthophosphate + L-Glutamate + Carbamoyl phosphate (R00575, EC 6.3.5.5). Catalysed by carbamoyl-phosphate synthase large subunit: carB (SeHA_C0071); carbamoyl-phosphate synthase small subunit: carA (SeHA_C0070).
Step 2: Carbamoyl phosphate => N-Carbamoyl-L-aspartate. Carbamoyl phosphate + L-Aspartate <=> Orthophosphate + N-Carbamoyl-L-aspartate (R01397, EC 2.1.3.2). Catalysed by aspartate carbamoyltransferase catalytic subunit: pyrB (SeHA_C4863); aspartate carbamoyltransferase regulatory subunit: pyrI (SeHA_C4862).
Step 3: N-Carbamoyl-L-aspartate <=> (S)-Dihydroorotate. (S)-Dihydroorotate + H2O <=> N-Carbamoyl-L-aspartate (R01993, EC 3.5.2.3). Catalysed by dihydroorotase: pyrC (SeHA_C1275), SeHA_C4846.
Step 4: (S)-Dihydroorotate <=> Orotate. (S)-Dihydroorotate + Quinone <=> Orotate + Hydroquinone (R01868, EC 1.3.5.2). Catalysed by dihydroorotate dehydrogenase: pyrD (SeHA_C1167).
Step 5: Orotate + 5-Phospho-alpha-D-ribose 1-diphosphate <=> Orotidine 5'-phosphate. Orotidine 5'-phosphate + Diphosphate <=> Orotate + 5-Phospho-alpha-D-ribose 1-diphosphate (R01870, EC 2.4.2.10). Catalysed by orotate phosphoribosyltransferase: pyrE (SeHA_C4059).
Step 6: Orotidine 5'-phosphate => UMP. Orotidine 5'-phosphate <=> UMP + CO2 (R00965, EC 4.1.1.23). Catalysed by orotidine-5'-phosphate decarboxylase: pyrF (SeHA_C1894).

Pyrimidine deoxyribonucleotide biosynthesis, UDP => dTTP (module M00938, complete in this genome):
Step 1: UDP => dUDP. dUDP + Thioredoxin disulfide + H2O <=> Thioredoxin + UDP (R02018, EC 1.17.4.1). Catalysed by ribonucleoside-diphosphate reductase alpha chain: nrdA (SeHA_C2517), SeHA_C2990; ribonucleoside-diphosphate reductase beta chain: nrdB (SeHA_C2518), SeHA_C2991.
Step 2: dUDP <=> dUTP. ATP + dUDP <=> ADP + dUTP (R02331, EC 2.7.4.6). Catalysed by nucleoside-diphosphate kinase: ndk (SeHA_C2784).
Step 3: dUTP => dUMP. dUTP + H2O <=> dUMP + Diphosphate (R02100, EC 3.6.1.23). Catalysed by dUTP diphosphatase: dut (SeHA_C4057).
Step 4: dUMP => dTMP. dUMP + 5,10-Methylenetetrahydrofolate <=> Dihydrofolate + dTMP (R02101, EC 2.1.1.45). Catalysed by thymidylate synthase: thyA (SeHA_C3214), thyA (SeHA_C4706).
Step 5: dTMP => dTDP. ATP + dTMP <=> ADP + dTDP (R02094, EC 2.7.4.9). Catalysed by dTMP kinase: tmk (SeHA_C1314).
Step 6: dTDP <=> dTTP. ATP + dTDP <=> ADP + dTTP (R02093, EC 2.7.4.6). Catalysed by nucleoside-diphosphate kinase: ndk.

Pyrimidine ribonucleotide biosynthesis, UMP => UDP/UTP,CDP/CTP (module M00052, complete in this genome):
Step 1: UMP <=> UDP. ATP + UMP <=> ADP + UDP (R00158, EC 2.7.4.22). Catalysed by uridylate kinase: pyrH (SeHA_C0256).
Step 2: UDP <=> UTP. ATP + UDP <=> ADP + UTP (R00156, EC 2.7.4.6). Catalysed by nucleoside-diphosphate kinase: ndk.
Step 3: UTP => CTP. ATP + UTP + Ammonia <=> ADP + Orthophosphate + CTP (R00571, EC 6.3.4.2). Catalysed by CTP synthase: pyrG (SeHA_C3150). Alternatively: ATP + UTP + L-Glutamine + H2O <=> ADP + Orthophosphate + CTP + L-Glutamate (R00573, EC 6.3.4.2). Catalysed by CTP synthase: pyrG.
Step 4: CTP <=> CDP. ATP + CDP <=> ADP + CTP (R00570, EC 2.7.4.6). Catalysed by nucleoside-diphosphate kinase: ndk.

Deoxyribonucleotide biosynthesis, ADP/GDP/CDP/UDP => dATP/dGTP/dCTP/dUTP (module M00053, complete in this genome):
Step 1: ADP => dADP. dADP + Thioredoxin disulfide + H2O <=> Thioredoxin + ADP (R02017, EC 1.17.4.1). Catalysed by ribonucleoside-diphosphate reductase alpha chain: nrdA, SeHA_C2990; ribonucleoside-diphosphate reductase beta chain: nrdB, SeHA_C2991.
Step 2: dADP => dATP. ATP + dADP <=> ADP + dATP (R01137, EC 2.7.4.6). Catalysed by nucleoside-diphosphate kinase: ndk.
Step 3: New starting compound: GDP => dGDP. dGDP + Thioredoxin disulfide + H2O <=> GDP + Thioredoxin (R02019, EC 1.17.4.1). Catalysed by ribonucleoside-diphosphate reductase alpha chain: nrdA, SeHA_C2990; ribonucleoside-diphosphate reductase beta chain: nrdB, SeHA_C2991.
Step 4: dGDP => dGTP. ATP + dGDP <=> ADP + dGTP (R01857, EC 2.7.4.6). Catalysed by nucleoside-diphosphate kinase: ndk.
Step 5: New starting compound: CDP => dCDP. dCDP + Thioredoxin disulfide + H2O <=> Thioredoxin + CDP (R02024, EC 1.17.4.1). Catalysed by ribonucleoside-diphosphate reductase alpha chain: nrdA, SeHA_C2990; ribonucleoside-diphosphate reductase beta chain: nrdB, SeHA_C2991.
Step 6: dCDP <=> dCTP. ATP + dCDP <=> ADP + dCTP (R02326, EC 2.7.4.6). Catalysed by nucleoside-diphosphate kinase: ndk.
Step 7: New starting compound: UDP => dUDP. Reaction R02018 (nrdA, SeHA_C2990, nrdB, SeHA_C2991), as in step 1 of module M00938.
Step 8: dUDP <=> dUTP. Reaction R02331 (ndk), as in step 2 of module M00938.

Further reactions:
* Uracil <=> 5,6-Dihydrouracil. 5,6-Dihydrouracil + NAD+ <=> Uracil + NADH + H+ (R00977, EC 1.3.1.1). Catalysed by dihydropyrimidine dehydrogenase (NAD+) subunit PreT: SeHA_C2421; dihydropyrimidine dehydrogenase (NAD+) subunit PreA: SeHA_C2422.
* Thymine <=> (R)-5,6-Dihydrothymine. (R)-5,6-Dihydrothymine + NAD+ <=> Thymine + NADH + H+ (R11026, EC 1.3.1.1). Catalysed by dihydropyrimidine dehydrogenase (NAD+) subunit PreT: SeHA_C2421; dihydropyrimidine dehydrogenase (NAD+) subunit PreA: SeHA_C2422.
* 3-Oxopropanoate => 3-Hydroxypropanoate. 3-Hydroxypropanoate + NADP+ <=> 3-Oxopropanoate + NADPH + H+ (R09289, EC 1.1.1.-). Catalysed by 3-hydroxy acid dehydrogenase / malonic semialdehyde reductase: SeHA_C1682.
* Uracil => UMP. UMP + Diphosphate <=> Uracil + 5-Phospho-alpha-D-ribose 1-diphosphate (R00966, EC 2.4.2.9). Catalysed by uracil phosphoribosyltransferase: upp (SeHA_C2757).
* UMP => Uridine. UMP + H2O <=> Uridine + Orthophosphate (R00963, EC 3.1.3.5, 3.1.3.-). Catalysed by 5'-nucleotidase: SeHA_C0800; 5'/3'-nucleotidase: surE (SeHA_C3117); pyrimidine 5'-nucleotidase: yjjG (SeHA_C4967); 5'-nucleotidase / UDP-sugar diphosphatase: SeHA_C0601.
* Uridine => UMP. ATP + Uridine <=> ADP + UMP (R00964, EC 2.7.1.48). Catalysed by uridine kinase: udk (SeHA_C2349).
* UMP => Uracil. UMP + H2O <=> Uracil + D-Ribose 5-phosphate (R12955, EC 3.2.2.10). Catalysed by pyrimidine/purine-5'-nucleotide nucleosidase: SeHA_C3176.
* Uridine => UMP. UTP + Uridine <=> UDP + UMP (R00967). Catalysed by uridine kinase: udk.
* Uridine => UMP. GTP + Uridine <=> GDP + UMP (R00968, EC 2.7.1.48). Catalysed by uridine kinase: udk.
* Uridine => UMP. ITP + Uridine <=> IDP + UMP (R00970). Catalysed by uridine kinase: udk.
* Uridine => Uracil. Uridine + H2O <=> Uracil + D-Ribose (R01080, EC 3.2.2.3, 3.2.2.8). Catalysed by pyrimidine-specific ribonucleoside hydrolase: SeHA_C0778; non-specific riboncleoside hydrolase: SeHA_C0055.
* Uridine <=> Uracil. Uridine + Orthophosphate <=> Uracil + alpha-D-Ribose 1-phosphate (R01876, EC 2.4.2.2, 2.4.2.3). Catalysed by uridine phosphorylase: udp (SeHA_C4295); purine/pyrimidine-nucleoside phosphorylase: SeHA_C0489.
* Uridine => UMP. dGTP + Uridine <=> dGDP + UMP (R01880). Catalysed by uridine kinase: udk.
* Uridine => UMP. dTTP + Uridine <=> dTDP + UMP (R02097). Catalysed by uridine kinase: udk.
* Uridine => UMP. dCTP + Uridine <=> dCDP + UMP (R02327). Catalysed by uridine kinase: udk.
* Uridine => UMP. dUTP + Uridine <=> dUDP + UMP (R02332). Catalysed by uridine kinase: udk.
* dUMP => dUDP. ATP + dUMP <=> ADP + dUDP (R02098, EC 2.7.4.9). Catalysed by dTMP kinase: tmk.
* dUMP => Deoxyuridine. dUMP + H2O <=> Deoxyuridine + Orthophosphate (R02102, EC 3.1.3.5, 3.1.3.89, 3.1.3.-). Catalysed by 5'-nucleotidase: SeHA_C0800; 5'/3'-nucleotidase: surE; 5'-deoxynucleotidase: SeHA_C2572; pyrimidine 5'-nucleotidase: yjjG; 5'-nucleotidase / UDP-sugar diphosphatase: SeHA_C0601.
* Deoxyuridine => dUMP. ATP + Deoxyuridine <=> ADP + dUMP (R02099, EC 2.7.1.21). Catalysed by thymidine kinase: tdk (SeHA_C1940).
* Deoxyuridine <=> Uracil. Deoxyuridine + Orthophosphate <=> Uracil + 2-Deoxy-D-ribose 1-phosphate (R02484, EC 2.4.2.3, 2.4.2.4). Catalysed by uridine phosphorylase: udp; thymidine phosphorylase: deoA (SeHA_C4976).
* dTMP => Thymidine. dTMP + H2O <=> Thymidine + Orthophosphate (R01569, EC 3.1.3.5, 3.1.3.89, 3.1.3.-). Catalysed by 5'-nucleotidase: SeHA_C0800; 5'/3'-nucleotidase: surE; 5'-deoxynucleotidase: SeHA_C2572; pyrimidine 5'-nucleotidase: yjjG; 5'-nucleotidase / UDP-sugar diphosphatase: SeHA_C0601.
* Thymidine => dTMP. ATP + Thymidine <=> ADP + dTMP (R01567, EC 2.7.1.21). Catalysed by thymidine kinase: tdk.
* dTMP => Thymine. dTMP + H2O <=> Thymine + 2-Deoxy-D-ribose 1-phosphate (R12956, EC 3.2.2.10). Catalysed by pyrimidine/purine-5'-nucleotide nucleosidase: SeHA_C3176.
* Thymidine <=> Thymine + 2-Deoxy-D-ribose 1-phosphate. Thymidine + Orthophosphate <=> Thymine + 2-Deoxy-D-ribose 1-phosphate (R01570, EC 2.4.2.2, 2.4.2.4). Catalysed by thymidine phosphorylase: deoA; purine/pyrimidine-nucleoside phosphorylase: SeHA_C0489.
* dTTP => dTMP. dTTP + H2O <=> dTMP + Diphosphate (R11323, EC 3.6.1.9, 3.6.1.-). Catalysed by nucleoside triphosphate diphosphatase: SeHA_C3151; nucleoside triphosphate pyrophosphatase: maf (SeHA_C3669).
* UTP => UMP. UTP + H2O <=> UMP + Diphosphate (R00662, EC 3.6.1.9, 3.6.1.-). Catalysed by nucleoside triphosphate diphosphatase: SeHA_C3151; nucleoside triphosphate pyrophosphatase: maf; UTP pyrophosphatase: SeHA_C3516.
* UTP => dUTP. UTP + Formate <=> dUTP + CO2 + H2O (R11635, EC 1.1.98.6). Catalysed by ribonucleoside-triphosphate reductase (formate): nrdD (SeHA_C4853).
* CTP => CMP. CTP + H2O <=> CMP + Diphosphate (R00515, EC 3.6.1.65, 3.6.1.9, 3.6.1.-). Catalysed by nucleoside triphosphate diphosphatase: SeHA_C3151; nucleoside triphosphate pyrophosphatase: maf; (d)CTP diphosphatase: SeHA_C1428.
* CMP => Cytosine. CMP + H2O <=> Cytosine + D-Ribose 5-phosphate (R00510, EC 3.2.2.10). Catalysed by pyrimidine/purine-5'-nucleotide nucleosidase: SeHA_C3176.
* Cytosine => Uracil. Cytosine + H2O <=> Uracil + Ammonia (R00974, EC 3.5.4.1). Catalysed by cytosine/creatinine deaminase: SeHA_C3632.
* Cytosine <=> Cytidine. Cytidine + Orthophosphate <=> Cytosine + alpha-D-Ribose 1-phosphate (R02296, EC 2.4.2.2). Catalysed by purine/pyrimidine-nucleoside phosphorylase: SeHA_C0489.
* Cytidine => CMP. ATP + Cytidine <=> ADP + CMP (R00513, EC 2.7.1.48). Catalysed by uridine kinase: udk.
* CMP => Cytidine. CMP + H2O <=> Cytidine + Orthophosphate (R00511, EC 3.1.3.5, 3.1.3.-). Catalysed by 5'-nucleotidase: SeHA_C0800; 5'/3'-nucleotidase: surE; pyrimidine 5'-nucleotidase: yjjG; 5'-nucleotidase / UDP-sugar diphosphatase: SeHA_C0601.
* Cytidine => CMP. UTP + Cytidine <=> UDP + CMP (R00516). Catalysed by uridine kinase: udk.
* CMP <=> CDP. ATP + CMP <=> ADP + CDP (R00512, EC 2.7.4.25). Catalysed by CMP/dCMP kinase: cmk (SeHA_C1078).
* dCTP => dCMP. dCTP + H2O <=> dCMP + Diphosphate (R01668, EC 3.6.1.65). Catalysed by (d)CTP diphosphatase: SeHA_C1428.
* dCMP => Deoxycytidine. dCMP + H2O <=> Deoxycytidine + Orthophosphate (R01664, EC 3.1.3.5, 3.1.3.89, 3.1.3.-). Catalysed by 5'-nucleotidase: SeHA_C0800; 5'/3'-nucleotidase: surE; 5'-deoxynucleotidase: SeHA_C2572; pyrimidine 5'-nucleotidase: yjjG; 5'-nucleotidase / UDP-sugar diphosphatase: SeHA_C0601.
* dCMP <=> dCDP. ATP + dCMP <=> ADP + dCDP (R01665, EC 2.7.4.25). Catalysed by CMP/dCMP kinase: cmk.
* 2'-Deoxy-5-hydroxymethylcytidine-5'-diphosphate => 2'-Deoxy-5-hydroxymethylcytidine-5'-triphosphate. 2'-Deoxy-5-hydroxymethylcytidine-5'-diphosphate + ATP <=> 2'-Deoxy-5-hydroxymethylcytidine-5'-triphosphate + ADP (R00139, EC 2.7.4.6). Catalysed by nucleoside-diphosphate kinase: ndk.
* Deoxycytidine => Deoxyuridine. Deoxycytidine + H2O <=> Deoxyuridine + Ammonia (R02485, EC 3.5.4.5). Catalysed by cytidine deaminase: cdd (SeHA_C2418).
* dCTP => dUTP. dCTP + H2O <=> dUTP + Ammonia (R02325, EC 3.5.4.13). Catalysed by dCTP deaminase: dcd (SeHA_C2348).
* Cytidine => CMP. GTP + Cytidine <=> GDP + CMP (R00517, EC 2.7.1.48). Catalysed by uridine kinase: udk.
* Cytidine => CMP. dATP + Cytidine <=> dADP + CMP (R01548). Catalysed by uridine kinase: udk.
* Cytidine => Uridine. Cytidine + H2O <=> Uridine + Ammonia (R01878, EC 3.5.4.5). Catalysed by cytidine deaminase: cdd.
* Cytidine => CMP. dGTP + Cytidine <=> dGDP + CMP (R02091). Catalysed by uridine kinase: udk.
* Cytidine => Cytosine. Cytidine + H2O <=> Cytosine + D-Ribose (R02137, EC 3.2.2.8). Catalysed by pyrimidine-specific ribonucleoside hydrolase: SeHA_C0778; non-specific riboncleoside hydrolase: SeHA_C0055.
* Cytidine => CMP. dCTP + Cytidine <=> dCDP + CMP (R02371). Catalysed by uridine kinase: udk.
* Cytidine => CMP. dUTP + Cytidine <=> dUDP + CMP (R02372). Catalysed by uridine kinase: udk.
* CTP => dCTP. CTP + Formate <=> dCTP + CO2 + H2O (R11636, EC 1.1.98.6). Catalysed by ribonucleoside-triphosphate reductase (formate): nrdD.
* 5-Methylcytosine => Thymine. 5-Methylcytosine + H2O <=> Thymine + Ammonia (R01411, EC 3.5.4.1). Catalysed by cytosine/creatinine deaminase: SeHA_C3632.
* 2',3'-Cyclic UMP => 3'-UMP. 2',3'-Cyclic UMP + H2O <=> 3'-UMP (R03538, EC 3.1.4.16). Catalysed by 2',3'-cyclic-nucleotide 2'-phosphodiesterase / 3'-nucleotidase: cpdB (SeHA_C4821).
* 3'-UMP => Uridine. 3'-UMP + H2O <=> Uridine + Orthophosphate (R01877, EC 3.1.3.6). Catalysed by 2',3'-cyclic-nucleotide 2'-phosphodiesterase / 3'-nucleotidase: cpdB; 5'/3'-nucleotidase: surE.
* 2',3'-Cyclic CMP => 3'-CMP. 2',3'-Cyclic CMP + H2O <=> 3'-CMP (R03929, EC 3.1.4.16). Catalysed by 2',3'-cyclic-nucleotide 2'-phosphodiesterase / 3'-nucleotidase: cpdB.
* 3'-CMP => Cytidine. 3'-CMP + H2O <=> Cytidine + Orthophosphate (R02370, EC 3.1.3.6). Catalysed by 2',3'-cyclic-nucleotide 2'-phosphodiesterase / 3'-nucleotidase: cpdB; 5'/3'-nucleotidase: surE.

Modules complete in this genome:
* De novo pyrimidine biosynthesis, glutamine (+ PRPP) => UMP (M00051)
* Pyrimidine ribonucleotide biosynthesis, UMP => UDP/UTP,CDP/CTP (M00052)
* Deoxyribonucleotide biosynthesis, ADP/GDP/CDP/UDP => dATP/dGTP/dCTP/dUTP (M00053)
* Pyrimidine deoxyribonucleotide biosynthesis, UDP => dTTP (M00938)
